Tryptophan metabolism in Escherichia coli KTE63
Subsystem of AGORA2 Escherichia coli KTE63, a genome-scale metabolic model of Escherichia coli KTE63, version 2.01. It holds 18 reactions and 29 genes.

1. 5-Hydroxy-L-Tryptophan Decarboxy-Lyase (5HLTDL), EC 4.1.1.28
   5-hydroxy-L-tryptophan + H+ -> CO2 + Serotonin  (cytosol)
   Genes: WP_001005579.1 or A1SY_RS22555
   MetaNetX MNXR95078

2. 5-Hydroxykynurenamine Decarboxy-Lyase (5HXKYNDCL), EC 4.1.1.28
   5-hydroxykynurenine + H+ -> 5-Hydroxykynurenamine + CO2  (cytosol)
   Genes: WP_001005579.1 or A1SY_RS22555
   MetaNetX MNXR279

3. Acetyl Coenzyme A C-Acetyltransferase (ACACT1r), EC 2.3.1.9
   2 Acetyl-CoA <-> Acetoacetyl-CoA + CoA  (cytosol)
   Genes: (A1SY_RS07855 or WP_000531944.1 or A1SY_RS00085 or WP_000438745.1) or (A1SY_RS05630 or A1SY_RS08405 or A1SY_RS00085 or WP_000786563.1 or A1SY_RS07855 or WP_000656011.1)
   Rhea 21039; KEGG R00238; MetaNetX MNXR95194

4. anthranilate synthase (ANS), EC 4.1.3.27
   chorismate + L-glutamine -> anthranilate + L-glutamate + H+ + Pyruvate  (cytosol)
   Genes: 1182670.3.2145_1.peg or 1182670.3.2800_1.peg
   MetaNetX MNXR32743

5. anthranilate phosphoribosyltransferase (ANPRT), EC 2.4.2.18
   anthranilate + 5-Phospho-alpha-D-ribose 1-diphosphate -> Diphosphate + N-(5-Phospho-D-ribosyl)anthranilate  (cytosol)
   Genes: 1182670.3.2144_5.peg
   MetaNetX MNXR68365

6. phosphoribosylanthranilate isomerase (PRAI), EC 5.3.1.24
   N-(5-Phospho-D-ribosyl)anthranilate <-> 1-(2-Carboxyphenylamino)-1-deoxy-D-ribulose 5-phosphate  (cytosol)
   Genes: 1182670.3.2143_9_6.peg
   MetaNetX MNXR4422

7. indole-3-glycerol-phosphate synthase (IGPS), EC 4.1.1.48
   1-(2-Carboxyphenylamino)-1-deoxy-D-ribulose 5-phosphate + H+ -> C-(3-Indolyl)-glycerol 3-phosphate + CO2 + H2O  (cytosol)
   Genes: 1182670.3.2143_9_6.peg
   MetaNetX MNXR3091

8. tryptophan synthase (indoleglycerol phosphate) (TRPS1), EC 4.2.1.20
   C-(3-Indolyl)-glycerol 3-phosphate + L-serine -> Glyceraldehyde 3-phosphate + H2O + L-tryptophan  (cytosol)
   Genes: 1182670.3.2141_10.peg or 1182670.3.2142_11.peg
   MetaNetX MNXR7565

9. (1S,2R)-1-C-(indol-3-yl)glycerol 3-phosphate (TRPS3r), EC 4.2.1.20
   C-(3-Indolyl)-glycerol 3-phosphate <-> Glyceraldehyde 3-phosphate + Indole  (cytosol)
   Genes: (A1SY_RS13065 and A1SY_RS13070) or A1SY_RS17825
   MetaNetX MNXR9546

10. tryptophan synthase (indole) (TRPS2), EC 4.2.1.122, 4.2.1.20
   Indole + L-serine -> H2O + L-tryptophan  (cytosol)
   Genes: (A1SY_RS13065 and A1SY_RS13070) or A1SY_RS17825

11. L-Tryptophan Decarboxy-Lyase (LTDCL), EC 4.1.1.28
   H+ + L-tryptophan -> CO2 + Tryptamine  (cytosol)
   Genes: WP_001005579.1 or A1SY_RS22555
   Rhea 30342; KEGG R00685; MetaNetX MNXR101250

12. Tryptophan 2-monooxygenase (L_TRPCOO), EC 1.13.12.3
   O2 + L-tryptophan -> CO2 + H2O + Indole-3-acetamide  (cytosol)
   MetaNetX MNXR7538

13. Tryptophanase (L-tryptophan) irreversible (TRPAS2i)
   H2O + L-tryptophan -> Indole + Ammonium + Pyruvate  (cytosol)

14. anthranilate synthase 2 (ANS2), EC 4.1.3.27
   chorismate + Ammonium -> anthranilate + H2O + H+ + Pyruvate  (cytosol)
   Genes: (A1SY_RS13055 and A1SY_RS13050) or (A1SY_RS17930 or WP_000052186.1)
   MetaNetX MNXR81688

15. 5-(2-Formylethyl)-4,6-dihydroxypicolinate: NADP+ Oxidoreductase (FEDHPNTOR)
   5-(beta-Formylethyl)-4,6-dihydroxypicolinate + H2O + NADP+ <-> 5-(beta-Carboxyethyl)-4,6-dihydroxypicolinate + 2 H+ + NADPH  (cytosol)
   Genes: A1SY_RS02310 or WP_000799949.1 or WP_001289179.1

16. 5-(2-Formylethyl)-4,6-dihydroxypicolinate: NAD+ Oxidoreductase (FEDHPOR)
   5-(beta-Formylethyl)-4,6-dihydroxypicolinate + H2O + NAD+ <-> 5-(beta-Carboxyethyl)-4,6-dihydroxypicolinate + 2 H+ + NADH  (cytosol)
   Genes: A1SY_RS02310 or WP_000799949.1 or WP_001289179.1

17. Catalase (HMR_4227), EC 1.11.1.6
   2 3-hydroxyanthranilate + 4 O2 -> Cinnavalininate + 2 Hydrogen peroxide + 4 H+ + 2 superoxide  (cytosol)
   Genes: A1SY_RS22620 or A1SY_RS11245
   KEGG R02670

18. Picolinic Acid Decarboxylase (PCLAD), EC 4.1.1.45
   cis,cis-2-amino-3-(3-oxoprop-1-enyl)but-2-enedioate + H+ -> 2-aminomuconate 6-semialdehyde(1-) + CO2  (cytosol)
   Genes: WP_001304925.1
   Rhea 16560; KEGG R04323; MetaNetX MNXR102410